One subsystem of R_intestinalis_L182 (cumbof/muODE), a genome-scale metabolic model of an organism or community that the file does not name: 3 reactions and 1 gene.

1. 2-alpha-L-FUcopyranosyl-beta-D-galactoside fucohydrolase, EC 3.2.1.63
   H2O + Methyl-2-alpha-L-fucopyranosyl-beta-D-galactoside → L-Fucose + Methyl beta-D-galactoside  (cytosol)
   Genes: LR027880_1_3902
   KEGG R04270, R06118; MetaNetX MNXR108774

2. 1,2-alpha-L-fucosidase (HMO), EC 3.2.1.63
   H2O + 2-Fucosyllactose-c0 → LACT + L-Fucose  (cytosol)
   Genes: LR027880_1_3902

3. 1,2-alpha-L-fucosidase, EC 3.2.1.63
   H2O + Difucosyllactose-c0 → L-Fucose + 3-fucosyllactose-c0  (cytosol)
   Genes: LR027880_1_3902

Subsystem: 2FLHYD